Pathway: Arginine and proline metabolism - Blattabacterium sp. (Mastotermes darwiniensis)
KEGG pathway bmm00330
Organism: Blattabacterium sp. (Mastotermes darwiniensis) (Prokaryotes > Bacteria > Bacteroidota > Blattabacterium)
The steps and any description are KEGG's general ones. This genome's genes are matched to them by orthology.
Class: Metabolism > Amino acid metabolism

Reactions
  L-Arginine => Agmatine. L-Arginine <=> Agmatine + CO2 (R00566, EC 4.1.1.19). Catalysed by arginine decarboxylase: speA (MADAR_545).
  N1-(3-Aminopropyl)agmatine => Urea + Spermidine. N1-(3-Aminopropyl)agmatine + H2O <=> Spermidine + Urea (R10347, EC 3.5.3.24). Catalysed by N1-aminopropylagmatine ureohydrolase: speB (MADAR_546).
  Creatinine => N-Methylhydantoin. Creatinine + H2O <=> N-Methylhydantoin + Ammonia (R02922, EC 3.5.4.21). Catalysed by cytosine/creatinine deaminase: codA (MADAR_086).
  L-erythro-4-Hydroxyglutamate => (4R)-4-Hydroxy-2-oxoglutarate. L-erythro-4-Hydroxyglutamate + 2-Oxoglutarate <=> (4R)-4-Hydroxy-2-oxoglutarate + L-Glutamate (R05052, EC 2.6.1.1). Catalysed by aspartate aminotransferase: aspC (MADAR_088).
